Path2Models BMID000000141112: Pyrimidine metabolism
Organism: Pyrobaculum islandicum (strain DSM 4184 / JCM 9189)
49 reactions and 68 genes.
The model assigns no subsystems; reactions are grouped by the KEGG pathway of their KEGG reaction, so a group may be only a fragment of its pathway. Arrows are two-way because the pipeline did not curate directions.

1. ATP:UMP phosphotransferase, EC 2.7.4.14, 2.7.4.22, 2.7.4.25, 2.7.4.4
   UDP + ADP <-> ATP + UMP(2-)  (intracellular)
   Genes: pyrH or cmk or MetaCyc_GC8H_546_MONOMER or MetaCyc_GC8H_1236_MONOMER or MetaCyc_GC8H_405_MONOMER
   KEGG R00158

2. UMP:diphosphate phospho-alpha-D-ribosyltransferase, EC 2.4.2.9
   uracil + 5-phosphoribosyl diphosphate <-> diphosphate(3-) + UMP(2-)  (intracellular)
   Genes: upp or MetaCyc_GC8H_1678_MONOMER
   KEGG R00966

3. Orotidine-5'-phosphate:diphosphate phospho-alpha-D-ribosyl-transferase, EC 2.4.2.10
   orotate + 5-phosphoribosyl diphosphate <-> diphosphate(3-) + orotidine 5'-phosphate(3-)  (intracellular)
   Genes: pyrE or MetaCyc_GC8H_522_MONOMER
   KEGG R01870

4. orotidine-5'-phosphate carboxy-lyase (UMP-forming), EC 4.1.1.23
   H(+) + orotidine 5'-phosphate(3-) <-> CO(2) + UMP(2-)  (intracellular)
   Genes: PISL_RS05470 or MetaCyc_GC8H_1091_MONOMER or MetaCyc_GC8H_1721_MONOMER
   KEGG R00965

5. Uridine 5'-monophosphate phosphohydrolase, EC 3.1.3.1, 3.1.3.2, 3.1.3.25, 3.1.3.31, 3.1.3.5, 3.1.4.16
   H2O + UMP(2-) <-> uridine + phosphate  (intracellular)
   Genes: surE or surE
   KEGG R00963

6. Uridine:phosphate alpha-D-ribosyltransferase, EC 2.4.2.2, 2.4.2.3
   uridine + phosphate <-> uracil + alpha-D-ribose 1-phosphate(2-)  (intracellular)
   Genes: udp or MetaCyc_GC8H_480_MONOMER
   KEGG R01876

7. uracil hydro-lyase (adding D-ribose 5-phosphate;pseudouridine-5'-phosphate-forming), EC 3.2.-.-, 4.2.1.70
   H2O + pseudouridine 5'-phosphate(2-) <-> uracil + D-ribose 5-phosphate  (intracellular)
   Genes: MetaCyc_GC8H_617_MONOMER or MetaCyc_GC8H_527_MONOMER or MetaCyc_GC8H_1158_MONOMER or MetaCyc_GC8H_1310_MONOMER
   KEGG R01055

8. Cytosine aminohydrolase, EC 3.5.4.1
   H(+) + H2O + cytosine <-> NH4(+) + uracil  (intracellular)
   KEGG R00974

9. CTP aminohydrolase, EC 3.5.4.13
   H(+) + H2O + CTP(3-) <-> UTP (3-) + NH4(+)  (intracellular)
   Genes: dcd
   KEGG R00568

10. UTP:ammonia ligase (ADP-forming), EC 6.3.4.2
   2 H(+) + CTP(3-) + ADP + phosphate <-> UTP (3-) + NH4(+) + ATP  (intracellular)
   Genes: PISL_RS04115
   KEGG R00571

11. Cytidine aminohydrolase, EC 3.5.4.5
   H(+) + H2O + cytidine <-> NH4(+) + uridine  (intracellular)
   Genes: cdd or MetaCyc_GC8H_1113_MONOMER
   KEGG R01878

12. dCTP aminohydrolase, EC 3.5.4.13, 3.5.4.14
   H(+) + H2O + dCTP(3-) <-> NH4(+) + dUTP(3-)  (intracellular)
   Genes: dcd or MetaCyc_GC8H_1864_MONOMER
   KEGG R02325

13. 2'-Deoxyuridine 5'-triphosphate:oxydized-thioredoxin 2'-oxidoreductase, EC 1.17.4.2
   thioredoxin disulfide + H2O + dUTP(3-) <-> UTP (3-) + thioredoxin  (intracellular)
   Genes: PISL_RS01170
   KEGG R02023

14. 2'-Deoxyuridine 5'-diphosphate:oxidized-thioredoxin 2'-oxidoreductase, EC 1.17.4.1
   thioredoxin + UDP <-> thioredoxin disulfide + H2O + dUDP  (intracellular)
   Genes: PISL_RS02700
   KEGG R02018

15. ATP:dUDP phosphotransferase, EC 2.7.4.6
   H(+) + ATP + dUDP <-> dUTP(3-) + ADP  (intracellular)
   Genes: PISL_RS08355 or MetaCyc_GC8H_1661_MONOMER
   KEGG R02331

16. dUTP nucleotidohydrolase, EC 3.6.1.19, 3.6.1.23
   H2O + dUTP(3-) <-> H(+) + diphosphate(3-) + dUMP  (intracellular)
   Genes: PISL_RS03175 or MetaCyc_GC8H_1864_MONOMER
   KEGG R02100

17. 5,10-methylenetetrahydrofolate,NADPH:dUMP C-methyltransferase, EC 2.1.1.148
   H(+) + (6R)-5,10-methylenetetrahydrofolate + dUMP + NADPH <-> dTMP + NADP(+) + (6S)-5,6,7,8-tetrahydrofolate  (intracellular)
   Genes: PISL_RS08995 or MetaCyc_GC8H_1790_MONOMER
   KEGG R06613

18. 5,10-Methylenetetrahydrofolate:dUMP C-methyltransferase, EC 2.1.1.45
   (6R)-5,10-methylenetetrahydrofolate + dUMP <-> dTMP + dihydrofolate(2-)  (intracellular)
   Genes: PISL_RS11060
   KEGG R02101

19. ATP:dTMP phosphotransferase, EC 2.7.4.12, 2.7.4.9
   dTDP + ADP <-> dTMP + ATP  (intracellular)
   Genes: tmk or MetaCyc_GC8H_1223_MONOMER
   KEGG R02094

20. Thymidylate 5'-phosphohydrolase, EC 3.1.3.35, 3.1.3.5
   H2O + dTMP <-> thymidine + phosphate  (intracellular)
   Genes: surE or surE
   KEGG R01569

21. NADPH:oxidized-thioredoxin oxidoreductase, EC 1.6.4.5, 1.8.1.9
   H(+) + thioredoxin disulfide + NADPH <-> thioredoxin + NADP(+)  (intracellular)
   Genes: PISL_RS08740 or MetaCyc_GC8H_1739_MONOMER
   KEGG R02016

22. 3-hydroxypropionate:NADP+ oxidoreductase, EC 1.1.1.-, 1.1.1.298
   H(+) + 3-oxopropanoate + NADPH <-> NADP(+) + 3-hydroxypropanoate  (intracellular)
   Genes: MetaCyc_GC8H_1561_MONOMER
   KEGG R09289

23. 2'-Deoxyuridine 5'-triphosphate:oxydized-thioredoxin 2'-oxidoreductase, EC 1.17.4.2
   thioredoxin + CTP(3-) <-> thioredoxin disulfide + H2O + dCTP(3-)  (intracellular)
   Genes: PISL_RS01170
   KEGG R02022

24. ATP:dCDP phosphotransferase, EC 2.7.4.6
   H(+) + ATP + dCDP <-> dCTP(3-) + ADP  (intracellular)
   Genes: PISL_RS08355 or MetaCyc_GC8H_1661_MONOMER
   KEGG R02326

25. Deoxycytidine triphosphate:DNA deoxynucleotidyltransferase (DNA-directed), EC 2.7.7.7
   diphosphate(3-) + DNA <-> dCTP(3-) + DNA  (intracellular)
   Genes: PISL_RS04200 or PISL_RS04390 or PISL_RS04965
   KEGG R00377

26. deoxythymidine triphosphate:DNA deoxynucleotidyltransferase (DNA-directed), EC 2.7.7.7
   diphosphate(3-) + DNA <-> dTTP(3-) + DNA  (intracellular)
   Genes: PISL_RS04200 or PISL_RS04390 or PISL_RS04965
   KEGG R00378

27. ATP:dTDP phosphotransferase, EC 2.7.4.6
   H(+) + dTDP + ATP <-> dTTP(3-) + ADP  (intracellular)
   Genes: PISL_RS08355 or MetaCyc_GC8H_1661_MONOMER
   KEGG R02093

28. 2'-Deoxycytidine diphosphate:oxidized-thioredoxin 2'-oxidoreductase, EC 1.17.4.1
   thioredoxin + CDP <-> thioredoxin disulfide + H2O + dCDP  (intracellular)
   Genes: PISL_RS02700 or MetaCyc_GC8H_541_MONOMER
   KEGG R02024

29. ATP:dCMP phosphotransferase, EC 2.7.4.14, 2.7.4.25, 2.7.4.-
   dCDP + ADP <-> dCMP(2-) + ATP  (intracellular)
   Genes: cmk or MetaCyc_GC8H_405_MONOMER
   KEGG R01665

30. 2'-Deoxycytidine 5'-monophosphate phosphohydrolase, EC 3.1.3.-, 3.1.3.5
   H2O + dCMP(2-) <-> 2'-deoxycytidine + phosphate  (intracellular)
   Genes: surE or surE
   KEGG R01664

31. Deoxycytidine aminohydrolase, EC 3.5.4.14, 3.5.4.5
   H(+) + H2O + 2'-deoxycytidine <-> NH4(+) + 2'-deoxyuridine  (intracellular)
   Genes: cdd
   KEGG R02485

32. dCDP nucleotidohydrolase, EC 3.6.1.12, 3.6.1.15, 3.6.1.19, 3.6.1.6, 3.6.1.9
   H2O + dCDP <-> H(+) + dCMP(2-) + phosphate  (intracellular)
   Genes: cmk
   KEGG R01667

33. ATP:dUMP phosphotransferase, EC 2.7.4.14, 2.7.4.22, 2.7.4.25, 2.7.4.4, 2.7.4.9, 2.7.4.-
   dUDP + ADP <-> dUMP + ATP  (intracellular)
   Genes: tmk
   KEGG R02098

34. UTP:RNA uridylyltransferase, EC 2.7.7.48, 2.7.7.52, 2.7.7.6
   diphosphate(3-) + A 3'-phosphopolynucleotide <-> UTP (3-) + A 3'-phosphopolynucleotide  (intracellular)
   Genes: PISL_RS02575 or PISL_RS02975 or PISL_RS10635 or PISL_RS03595 or rpoA2 or rpoA1 or PISL_RS03625 or PISL_RS03630 or PISL_RS04630 or spt4 or PISL_RS04755 or PISL_RS09250 or PISL_RS02250 or PISL_RS04005
   KEGG R00443

35. CTP:RNA cytidylyltransferase (DNA-directed), EC 2.7.7.48, 2.7.7.6
   A 3'-phosphopolynucleotide + CTP(3-) <-> diphosphate(3-) + A 3'-phosphopolynucleotide  (intracellular)
   Genes: PISL_RS02575 or PISL_RS02975 or PISL_RS10635 or PISL_RS03595 or rpoA2 or rpoA1 or PISL_RS03625 or PISL_RS03630 or PISL_RS04630 or spt4 or PISL_RS04755 or PISL_RS09250 or PISL_RS02250 or PISL_RS04005
   KEGG R00442

36. Uridine triphosphate pyrophosphohydrolase, EC 3.1.3.31, 3.1.4.1, 3.6.1.19, 3.6.1.23, 3.6.1.8, 3.6.1.9
   H(+) + diphosphate(3-) + UMP(2-) <-> UTP (3-) + H2O  (intracellular)
   Genes: PISL_RS03175
   KEGG R00662

37. ATP:UDP phosphotransferase, EC 2.7.4.6
   H(+) + UDP + ATP <-> UTP (3-) + ADP  (intracellular)
   Genes: PISL_RS08355
   KEGG R00156

38. UTP:L-glutamine amido-ligase (ADP-forming), EC 6.3.4.2
   2 H(+) + CTP(3-) + ADP + L-glutamate + phosphate <-> UTP (3-) + H2O + ATP + L-glutamine zwitterion  (intracellular)
   Genes: PISL_RS04115 or MetaCyc_GC8H_822_MONOMER
   KEGG R00573

39. hydrogen-carbonate:L-glutamine amido-ligase (ADP-forming, carbamate-phosphorylating), EC 6.3.5.5
   H2O + 2 ATP + L-glutamine zwitterion + bicarbonate <-> 2 H(+) + carbamoyl phosphate(2-) + 2 ADP + L-glutamate + phosphate  (intracellular)
   Genes: carA or carB or MetaCyc_GC8H_1212_MONOMER or MetaCyc_GC8H_1213_MONOMER
   KEGG R00575

40. carbamoyl-phosphate:L-aspartate carbamoyltransferase, EC 2.1.3.2
   H(+) + N-carbamoyl-L-aspartate(2-) + phosphate <-> carbamoyl phosphate(2-) + L-aspartate(1-)  (intracellular)
   Genes: pyrI or pyrB or MetaCyc_GC8H_521_MONOMER or MetaCyc_GC8H_1094_MONOMER
   KEGG R01397

41. GTP:uridine 5'-phosphotransferase, EC 2.7.1.48
   H(+) + uridine + GTP <-> H(+) + GDP(2-) + UMP(2-)  (intracellular)
   KEGG R00968

42. GTP:cytidine 5'-phosphotransferase, EC 2.7.1.-, 2.7.1.48
   H(+) + cytidine + GTP <-> H(+) + GDP(2-) + CMP  (intracellular)
   KEGG R00517

43. (S)-dihydroorotate:fumarate oxidoreductase, EC 1.3.98.1
   orotate + succinate(2-) <-> (S)-dihydroorotate + fumarate(2-)  (intracellular)
   Genes: PISL_RS02610 or MetaCyc_GC8H_523_MONOMER
   KEGG R01867

44. (S)-dihydroorotate amidohydrolase, EC 3.5.2.3
   H2O + (S)-dihydroorotate <-> H(+) + N-carbamoyl-L-aspartate(2-)  (intracellular)
   Genes: PISL_RS10125 or MetaCyc_GC8H_2013_MONOMER
   KEGG R01993

45. (S)-dihydroorotate:quinone oxidoreductase, EC 1.3.5.2
   orotate + a quinol <-> a quinone + (S)-dihydroorotate  (intracellular)
   Genes: PISL_RS02610
   KEGG R01868

46. (S)-dihydroorotate:NAD+ oxidoreductase, EC 1.3.1.14, 1.3.3.2, 1.3.99.11
   H(+) + NADH(2-) + orotate <-> (S)-dihydroorotate + NAD(+)  (intracellular)
   Genes: PISL_RS02610 or MetaCyc_GC8H_523_MONOMER
   KEGG R01869

47. ATP:CDP phosphotransferase, EC 2.7.4.3, 2.7.4.6
   H(+) + CDP + ATP <-> CTP(3-) + ADP  (intracellular)
   Genes: PISL_RS08355 or MetaCyc_GC8H_1661_MONOMER
   KEGG R00570

48. ATP:CMP phosphotransferase, EC 2.7.4.14, 2.7.4.25, 2.7.4.3
   CDP + ADP <-> ATP + CMP  (intracellular)
   Genes: cmk or MetaCyc_GC8H_405_MONOMER
   KEGG R00512

49. Cytidine-5'-monophosphate phosphohydrolase, EC 3.1.3.1, 3.1.3.2, 3.1.3.5
   H2O + CMP <-> cytidine + phosphate  (intracellular)
   Genes: surE or surE
   KEGG R00511